One subsystem of all_models_refined (auz107/DS_Lab), a genome-scale metabolic model of Zea mays: 8 reactions and 14 genes.
The model file names no subsystems; reactions are grouped by the subsystem or pathway that their identifiers have in BiGG, VMH, KEGG or MetaCyc, so a group may be only a fragment of its pathway.

- 2 Pyruvate => 2-Acetolactate + CO2 in the cytosol. pyruvate:pyruvate acetaldehydetransferase (decarboxylating); 2-acetolactate pyruvate-lyase (carboxylating), encoded by LOC100272302 [GRMZM2G026470] or LOC100216827 [GRMZM2G137930] or LOC100272302 [GRMZM2G026470] or LOC100216827 [GRMZM2G137930] or GRMZM2G015418.
- H+ + 2-Acetolactate + NADPH => NADP+ + 2,3-Dihydroxy-3-methylbutanoate in the cytosol. 2,3-Dihydroxy-3-methylbutanoate:NADP+ oxidoreductase (isomerizing), encoded by LOC100194128 [GRMZM2G081682].
- 2,3-Dihydroxy-3-methylbutanoate => H2O + 3-Methyl-2-oxobutanoic acid in the cytosol. 2,3-Dihydroxy-3-methylbutanoate hydro-lyase, encoded by LOC100284047 [GRMZM2G119482].
- H2O + 5,10-Methylenetetrahydrofolate + 3-Methyl-2-oxobutanoic acid <=> Tetrahydrofolate + 2-Dehydropantoate in the cytosol. 5,10-Methylenetetrahydrofolate:3-methyl-2-oxobutanoate hydroxymethyltransferase, encoded by (LOC100279293 [GRMZM2G034575] and LOC100383593 [GRMZM2G163129] and GRMZM2G428518) and LOC100279267 [GRMZM2G174249].
- NADP+ + (R)-Pantoate <=> H+ + NADPH + 2-Dehydropantoate in the cytosol. (R)-Pantoate:NADP+ 2-oxidoreductase, encoded by LOC100283138 [GRMZM2G054509].
- ATP + Dephospho-CoA => ADP + 2 H+ + CoA in the cytosol. ATP:dephospho-CoA 3'-phosphotransferase, encoded by LOC100194388 [GRMZM2G157929] or LOC100273169 [GRMZM2G141376].
- H2O + Dephospho-CoA <=> 2 H+ + AMP + Pantetheine 4'-phosphate in the cytosol. Dephospho-CoA nucleotidohydrolase, encoded by LOC100382483 [GRMZM2G079658].
- H+ + (R)-4'-Phosphopantothenoyl-L-cysteine => CO2 + Pantetheine 4'-phosphate in the cytosol. N-[(R)-4'-Phosphopantothenoyl]-L-cysteine carboxy-lyase, encoded by LOC100273168 [GRMZM2G099696].

Subsystem: Pantothenate and CoA biosynthesis